purine nucleobases degradation II (anaerobic) in an organism or community that the file does not name
Subsystem of L_lactis_NZ9000 (DriesClose/Validation-PaRMMoSaHN), a genome-scale metabolic model of an organism or community that the file does not name. It holds 10 reactions and 7 genes.

1. acetyl-CoA:phosphate acetyltransferase, EC 2.3.1.8
   Phosphate + Acetyl-CoA <=> CoA + Acetylphosphate  (cytosol)
   Genes: KDHFCO_04030
   KEGG R00230; MetaNetX MNXR103319

2. ATP:acetate phosphotransferase, EC 2.7.2.1
   ATP + Acetate <=> ADP + Acetylphosphate  (cytosol)
   Genes: KDHFCO_11885 or KDHFCO_11890
   KEGG R00315; MetaNetX MNXR95269

3. 5,10-methylenetetrahydrofolate:NADP+ oxidoreductase, EC 1.5.1.5
   NADP + 5-10-Methylenetetrahydrofolate <=> NADPH + 5-10-Methenyltetrahydrofolate  (cytosol)
   Genes: KDHFCO_08795
   KEGG R01220; MetaNetX MNXR101749

4. 5,10-Methenyltetrahydrofolate 5-hydrolase(decyclizing), EC 3.5.4.9
   H2O + 5-10-Methenyltetrahydrofolate <=> H+ + 10-Formyltetrahydrofolate  (cytosol)
   Genes: KDHFCO_08795
   KEGG R01655; MetaNetX MNXR101748

5. pyruvate ferredoxin oxidoreductase, EC 1.2.7.1
   H+ + CO2 + Acetyl-CoA + 2 Reducedferredoxin <=> Pyruvate + CoA + 2 Oxidizedferredoxin  (cytosol)

6. L-serine ammonia-lyase, EC 4.3.1.19, 4.2.1.16
   L-Serine => Pyruvate + NH3  (cytosol)
   Genes: KDHFCO_09000 and KDHFCO_09005
   KEGG R00220, R00223; MetaNetX MNXR104339

7. L-Serine hydro-lyase (deaminating), EC 4.3.1.17, 4.2.1.13
   L-Serine <=> H2O + Dehydroalanine  (cytosol)
   Genes: KDHFCO_09000 and KDHFCO_09005
   KEGG R00590; MetaNetX MNXR104344

8. 2-Aminoacrylate aminohydrolase, EC 4.3.1.17, 4.2.1.13
   H2O + Dehydroalanine => Pyruvate + NH3  (cytosol)
   Genes: KDHFCO_09000 and KDHFCO_09005
   KEGG R08698; MetaNetX MNXR94778

9. 5,10-Methylenetetrahydrofolate:glycine hydroxymethyltransferase, EC 2.1.2.1
   H2O + Glycine + 5-10-Methylenetetrahydrofolate <=> L-Serine + Tetrahydrofolate  (cytosol)
   Genes: KDHFCO_02995
   KEGG R00945; MetaNetX MNXR100142

10. 5,10-methylenetetrahydromethanopterin:glycine hydroxymethyltransferase, EC 2.1.2.1
   L-Serine + H4MPT => H2O + Glycine + 5,10-Methylenetetrahydromethanopterin  (cytosol)
   Genes: KDHFCO_02995 Closed in the default model.